One subsystem of Path2Models BMID000000140263, a genome-scale metabolic model of Bacillus cereus NC7401: 10 reactions and 14 genes.
The model assigns no subsystems; reactions are grouped by the KEGG pathway of their KEGG reaction, so a group may be only a fragment of its pathway. Arrows are two-way because the pipeline did not curate directions.

1. (S)-3-Hydroxybutanoyl-CoA hydro-lyase, EC 4.2.1.-, 4.2.1.116, 4.2.1.17, 4.2.1.55
   H2O + crotonoyl-CoA(4-) ⇌ (S)-3-hydroxybutanoyl-CoA(4-)  (intracellular)
   Genes: BCN_4427 or MetaCyc_GJ71_997_MONOMER or MetaCyc_GJ71_2385_MONOMER or MetaCyc_GJ71_2531_MONOMER or MetaCyc_GJ71_4536_MONOMER or MetaCyc_GJ71_5039_MONOMER

2. R07833, EC 2.3.1.-
   CoA + 3-hydroxy-5- oxohexanoyl-CoA ⇌ acetyl-CoA(4-) + (S)-3-hydroxybutanoyl-CoA(4-)  (intracellular)

3. 3-hydroxy-5-oxohexanoyl-CoA:acetate CoA-transferase, EC 2.8.3.-, 2.8.3.8
   acetate + 3-hydroxy-5- oxohexanoyl-CoA ⇌ acetyl-CoA(4-) + 3-hydroxy-5-oxohexanoate  (intracellular)
   Genes: BCN_2223 or MetaCyc_GJ71_2331_MONOMER

4. R07831, EC 3.7.1.-
   H2O + Dihydrophloroglucinol ⇌ H(+) + 3-hydroxy-5-oxohexanoate  (intracellular)

5. 4-Nitrophenyl phosphate phosphohydrolase, EC 3.1.3.1, 3.1.3.2, 3.1.3.41
   H2O + 4-nitrophenyl phosphate ⇌ H(+) + 4-nitrophenolate + phosphate  (intracellular)
   Genes: BCN_2842 or BCN_4258

6. Parathion,reduced-flavoprotein:oxygen oxidoreductase, EC 1.14.14.1
   H2O + an oxidized flavoprotein + paraoxon + sulfur ⇌ a reduced flavoprotein + parathion + dioxygen  (intracellular)
   Genes: BCN_3047

7. Acylamide aminohydrolase, EC 3.5.1.13, 3.5.1.4, 3.5.5.1
   H2O + benzamide ⇌ NH4(+) + benzoate  (intracellular)
   Genes: BCN_1838 or BCN_1986 or BCN_2468

8. Gallate carboxy-lyase, EC 4.1.1.59
   H(+) + gallate ⇌ CO(2) + pyrogallol  (intracellular)

9. 1,2,3,5-Tetrahydroxybenzene:1,2,3-trihydroxybenzene hydroxytransferase, EC 1.97.1.2
   pyrogallol + 1,2,3,5-tetrahydroxybenzene ⇌ phloroglucinol + 1,2,3,5-tetrahydroxybenzene  (intracellular)

10. dihydrophloroglucinol:NADP+ oxidoreductase, EC 1.3.1.57
   H(+) + phloroglucinol + NADPH ⇌ Dihydrophloroglucinol + NADP(+)  (intracellular)

Genes: BCN_4427, MetaCyc_GJ71_997_MONOMER, MetaCyc_GJ71_2385_MONOMER, MetaCyc_GJ71_2531_MONOMER, MetaCyc_GJ71_4536_MONOMER, MetaCyc_GJ71_5039_MONOMER, BCN_2842, BCN_4258, BCN_3047, BCN_1838, BCN_1986, BCN_2468, BCN_2223, MetaCyc_GJ71_2331_MONOMER

Subsystem: Aminobenzoate degradation